A KEGG organism pathway
Organism: Roseovarius sp. THAF27 (Prokaryotes > Bacteria > Alphaproteobacteria > Roseovarius)
Derived from the reference map by orthology, which does not show that the pathway is active here.

Genes:
dhfrIII (FIU89_12945): dihydrofolate reductase [K00287; EC 1.5.1.3]
yitJ (FIU89_09095): 5-methyltetrahydrofolate--homocysteine methyltransferase [K00548; EC 2.1.1.13]
acsE (FIU89_10905): 5-methyltetrahydrofolate--homocysteine methyltransferase [K00548; EC 2.1.1.13]
thyA (FIU89_12950): thymidylate synthase [K00560; EC 2.1.1.45]

Name of this pathway: Folate transport and metabolism - Roseovarius sp. THAF27
KEGG pathway roh04981
Class: Organismal Systems > Digestive system
